A KEGG organism pathway
Organism: Methanosarcina thermophila CHTI-55 (Prokaryotes > Archaea > Methanobacteriota > Methanosarcina)
Derived from the reference map by orthology, which does not show that the pathway is active here.

[Interactions and regulation (reference wiring, genes placed by orthology)]
  MSTHC_1835 [moaD] binds MSTHC_1254 [moeB]/MSTHC_2461 [moeB].
  MSTHC_1835 [moaD] activates MSTHC_0557 [MOCS2B].
  MSTHC_0382 [iscS]/MSTHC_1992 [iscS]/MSTHC_0588 [iscS] activates MSTHC_1254 [moeB]/MSTHC_2461 [moeB].
  MSTHC_0382 [iscS]/MSTHC_1992 [iscS]/MSTHC_0588 [iscS] activates MSTHC_2365 [thiI].

[Genes]
  MSTHC_0382: Cysteine desulfurase [K04487; EC 2.8.1.7]
  MSTHC_1992: Homocysteine desulfhydrase [K04487; EC 2.8.1.7]
  MSTHC_0588: Cysteine desulfurase [K04487; EC 2.8.1.7]
  MSTHC_0557: Molybdopterin-guanine dinucleotide biosynthesis protein MobB [K03635; EC 2.8.1.12]
  MSTHC_2515: Molybdenum cofactor biosynthesis protein MoaA [K03639; EC 4.1.99.22]
  MSTHC_1393: Molybdenum cofactor biosynthesis protein MoaA [K03639; EC 4.1.99.22]
  MSTHC_1835: Molybdopterin converting factor small subunit [K03636]
  MSTHC_1254: Dinucleotide-utilizing enzymes involved in molybdopterin and thiamine biosynthesis family 2 [K21029; EC 2.7.7.80]
  MSTHC_2461: Dinucleotide-utilizing enzymes involved in molybdopterin and thiamine biosynthesis family 2 [K21029; EC 2.7.7.80]
  MSTHC_0817: Molybdenum cofactor biosynthesis enzyme [K03637; EC 4.6.1.17]
  MSTHC_1328: Molybdenum cofactor biosynthesis protein MoaB [K03638; EC 2.7.7.75]
  MSTHC_2365: tRNA S(4)U 4-thiouridine synthase (former ThiI) [K03151; EC 2.8.1.4]
  MSTHC_0617: Ubiquitin-like small archaeal modifier protein SAMP2 [K03154]

Name of this pathway: Sulfur relay system - Methanosarcina thermophila CHTI-55
KEGG pathway mthe04122
Class: Genetic Information Processing > Folding, sorting and degradation
